Polyketide sugar unit biosynthesis in Xanthobacter autotrophicus (strain ATCC BAA-1158 / Py2)
Subsystem of Path2Models BMID000000140481, a genome-scale metabolic model of Xanthobacter autotrophicus (strain ATCC BAA-1158 / Py2). It holds 4 reactions and 12 genes.
The model assigns no subsystems; reactions are grouped by the KEGG pathway of their KEGG reaction, so a group may be only a fragment of its pathway. Arrows are two-way because the pipeline did not curate directions.

reaction | equation | compartment | EC | gene rule | PMID
dTDP-6-deoxy-L-talose:NADP+ 4-oxidoreductase | H(+) + dTDP-4-dehydro-6-deoxy-L-mannose(2-) + NADPH <=> NADP(+) + dTDP-6-deoxy-beta-L-mannose | intracellular | 1.1.1.133, 1.1.1.134 | Xaut_3546 or Xaut_3555 or MetaCyc_GHS6_3586_MONOMER or MetaCyc_GHS6_3595_MONOMER | -
dTDP-4-dehydro-6-deoxy-D-glucose 3,5-epimerase | dTDP-4-dehydro-6-deoxy-L-mannose(2-) <=> dTDP-4-dehydro-6-deoxy-alpha-D-glucose | intracellular | 5.1.3.13 | Xaut_3548 or Xaut_3553 or MetaCyc_GHS6_3588_MONOMER or MetaCyc_GHS6_3593_MONOMER | -
dTDPglucose 4,6-hydro-lyase | H2O + dTDP-4-dehydro-6-deoxy-alpha-D-glucose <=> dTDP-alpha-D-glucose | intracellular | 4.2.1.46 | Xaut_3554 or MetaCyc_GHS6_3594_MONOMER | -
dTTP:alpha-D-glucose-1-phosphate thymidylyltransferase | H(+) + diphosphate(3-) + dTDP-alpha-D-glucose <=> H(+) + dTTP(3-) + alpha-D-glucose 1-phosphate(2-) | intracellular | 2.7.7.24, 2.7.7.33 | Xaut_3556 or MetaCyc_GHS6_3596_MONOMER | -

Genes: Xaut_3546, Xaut_3555, MetaCyc_GHS6_3586_MONOMER, MetaCyc_GHS6_3595_MONOMER, Xaut_3548, Xaut_3553, MetaCyc_GHS6_3588_MONOMER, MetaCyc_GHS6_3593_MONOMER, Xaut_3554, MetaCyc_GHS6_3594_MONOMER, Xaut_3556, MetaCyc_GHS6_3596_MONOMER